Cardiolipin Biosynthesis CL(i-12:0/i-19:0/a-25:0/i-24:0) (SMP0053431, PW054339)

Organism: Homo sapiens
Category: Disease

Summary
Cardiolipin (CL) is an important component of the inner mitochondrial membrane where it constitutes about 20% of the total lipid composition. It is essential for the optimal function of numerous enzymes that are involved in mitochondrial energy metabolism. (Wikipedia) Cardiolipin biosynthesis occurs mainly in the mitochondria, but there also exists an alternative synthesis route for CDP-diacylglycerol that takes place in the endoplasmic reticulum. This second route may supplement this pathway. All membrane-localized enzymes are coloured dark green in the image. First, dihydroxyacetone phosphate (or glycerone phosphate) from glycolysis is used by the cytosolic enzyme glycerol-3-phosphate dehydrogenase [NAD(+)] to synthesize sn-glycerol 3-phosphate. Second, the mitochondrial outer membrane enzyme glycerol-3-phosphate acyltransferase esterifies an acyl-group to the sn-1 position of sn-glycerol 3-phosphate to form 1-acyl-sn-glycerol 3-phosphate (lysophosphatidic acid or LPA). Third, the enzyme 1-acyl-sn-glycerol-3-phosphate acyltransferase converts LPA into phosphatidic acid (PA or 1,2-diacyl-sn-glycerol 3-phosphate) by esterifying an acyl-group to the sn-2 position of the glycerol backbone. PA is then transferred to the inner mitochondrial membrane to continue cardiolipin synthesis. Fourth, magnesium-dependent phosphatidate cytidylyltransferase catalyzes the conversion of PA into CDP-diacylglycerol. Fifth, CDP-diacylglycerol--glycerol-3-phosphate 3-phosphatidyltransferase synthesizes phosphatidylglycerophosphate (PGP). Sixth, phosphatidylglycerophosphatase and protein-tyrosine phosphatase dephosphorylates PGP to form phosphatidylglycerol (PG). Last, cardiolipin synthase catalyzes the synthesis of cardiolipin by transferring a phosphatidyl group from a second CDP-diacylglycerol to PG. It requires a divalent metal cation cofactor. Newly synthesized cardiolipins undergo remodeling, a process carried out by the enzyme tafazzin. A mutated tafazzin gene disrupts this post-synthetic remodeling and causes Barth syndrome (BTHS), an X-linked human disease (PMID: 16973164). BTHS patients seem to lack acyl specificity and consequently, many potential cardiolipin species can exist (PMID: 16226238).

Reactions and transport
1. NADH + Dihydroxyacetone phosphate + Hydrogen Ion => NAD + Glycerol 3-phosphate; enzyme: Glycerol-3-phosphate dehydrogenase [NAD(+)], cytoplasmic (GPD1)
2. Isododecanoyl-CoA + Glycerol 3-phosphate => Coenzyme A + LPA(i-12:0/0:0); enzyme: Glycerol-3-phosphate acyltransferase 1, mitochondrial (GPAM)
3. LPA(i-12:0/0:0) + Isononadecanoyl-CoA => Coenzyme A + PA(i-12:0/i-19:0); enzyme: 1-acyl-sn-glycerol-3-phosphate acyltransferase epsilon (AGPAT5)
4. Cytidine triphosphate + PA(i-12:0/i-19:0) => CDP-DG(i-12:0/i-19:0) + Pyrophosphate; enzyme: Phosphatidate cytidylyltransferase 2 (CDS2); EC 2.7.7.41
5. CDP-DG(i-12:0/i-19:0) + Glycerol 3-phosphate => Cytidine monophosphate + PGP(i-12:0/i-19:0); enzyme: CDP-diacylglycerol--glycerol-3-phosphate 3-phosphatidyltransferase, mitochondrial (PGS1); EC 2.7.8.5
6. Water + PGP(i-12:0/i-19:0) => PG(i-12:0/i-19:0) + Phosphate; enzyme: Phosphatidylglycerophosphatase and protein-tyrosine phosphatase 1 (PTPMT1)
7. CDP-DG(a-25:0/i-24:0) + PG(i-12:0/i-19:0) => Cytidine monophosphate + CL(i-12:0/i-19:0/a-25:0/i-24:0); enzyme: Cardiolipin synthase (CRLS1)

Linked pathways
Glycolysis via Dihydroxyacetone phosphate

Proteins
Phosphatidate cytidylyltransferase 2 (CDS2, O95674); Cardiolipin synthase (CRLS1, Q9UJA2); CDP-diacylglycerol--glycerol-3-phosphate 3-phosphatidyltransferase, mitochondrial (PGS1, Q32NB8); Glycerol-3-phosphate acyltransferase 1, mitochondrial (GPAM, Q9HCL2); Glycerol-3-phosphate dehydrogenase [NAD(+)], cytoplasmic (GPD1, P21695); Phosphatidylglycerophosphatase and protein-tyrosine phosphatase 1 (PTPMT1, Q8WUK0); 1-acyl-sn-glycerol-3-phosphate acyltransferase epsilon (AGPAT5, Q9NUQ2)

Metabolites
CDP-DG(a-25:0/i-24:0); CDP-DG(i-12:0/i-19:0); CL(i-12:0/i-19:0/a-25:0/i-24:0); Coenzyme A; Cytidine monophosphate; Cytidine triphosphate; Dihydroxyacetone phosphate; Glycerol 3-phosphate; Hydrogen Ion; Isododecanoyl-CoA; Isononadecanoyl-CoA; LPA(i-12:0/0:0); NAD; NADH; PA(i-12:0/i-19:0); PG(i-12:0/i-19:0); PGP(i-12:0/i-19:0); Phosphate; Pyrophosphate; Water

References
PMID 16678169, PMID 21173190, PMID 22409430, PMID 18238778, PMID 16460752, PMID 24549054, PMID 7772607, PMID 14702039, PMID 17974005